Fatty acid oxidation in Escherichia coli P0305260 4
Subsystem of AGORA2 Escherichia coli P0305260 4, a genome-scale metabolic model of Escherichia coli P0305260 4, version 2.01. It holds 10 reactions and 8 genes.

reaction | equation | compartment | EC | gene rule | PMID
ACACT2r: acetyl-CoA C-acyltransferase (butanoyl-CoA) (r) | Acetyl-CoA + Butanoyl-CoA ⇌ 3-Oxohexanoyl-CoA + Coenzyme A | cytosol | 2.3.1.16 | (ECP03052604_RS12395 or ECP03052604_RS20675 or ECP03052604_RS11775) or (ECP03052604_RS20675 or ECP03052604_RS11775 or ECP03052604_RS12395 or ECP03052604_RS14825) | -
ACACT3r: acetyl-CoA C-acyltransferase (hexanoyl-CoA) (r) | Acetyl-CoA + Hexanoyl-CoA (n-C6:0CoA) ⇌ 3-Oxooctanoyl-CoA + Coenzyme A | cytosol | 2.3.1.16 | ECP03052604_RS12395 or ECP03052604_RS20675 or ECP03052604_RS11775 | -
ACACT4r: acetyl-CoA C-acyltransferase (octanoyl-CoA) (r) | Acetyl-CoA + Octanoyl-CoA (n-C8:0CoA) ⇌ 3-Oxodecanoyl-CoA + Coenzyme A | cytosol | 2.3.1.16 | ECP03052604_RS20675 or ECP03052604_RS11775 or ECP03052604_RS12395 | -
ACACT5r: acetyl-CoA C-acyltransferase (decanoyl-CoA) (r) | Acetyl-CoA + Decanoyl-CoA (n-C10:0CoA) ⇌ 3-Oxododecanoyl-CoA + Coenzyme A | cytosol | 2.3.1.16 | ECP03052604_RS20675 or ECP03052604_RS11775 or ECP03052604_RS12395 | -
ACACT6r: acetyl-CoA C-acyltransferase (dodecanoyl-CoA) (r) | Acetyl-CoA + Dodecanoyl-CoA (n-C12:0CoA) ⇌ 3-Oxotetradecanoyl-CoA + Coenzyme A | cytosol | 2.3.1.16 | ECP03052604_RS12395 or ECP03052604_RS20675 or ECP03052604_RS11775 | -
ACACT7r: acetyl-CoA C-acyltransferase (tetradecanoyl-CoA) (r) | Acetyl-CoA + Tetradecanoyl-CoA (n-C14:0CoA) ⇌ 3-oxopalmitoyl-CoA(4-) + Coenzyme A | cytosol | 2.3.1.16 | ECP03052604_RS12395 or ECP03052604_RS20675 or ECP03052604_RS11775 | -
ACOATA: Acetyl Coenzyme A Acp Transacylase | acyl carrier protein + Acetyl-CoA ⇌ Acetyl-ACP + Coenzyme A | cytosol | 2.3.1.38 | ECP03052604_RS05910 and ECP03052604_RS05930 | -
BBTCOAOX: Butyrobetainyl-CoA conversion to crotonobetainyl-CoA | gamma-butyrobetainyl-CoA + Nicotinamide adenine dinucleotide ⇌ crotonobetainyl-CoA + proton + Nicotinamide adenine dinucleotide - reduced | cytosol | - | - | -
CRNCBCT: crotonobetainyl-CoA: carnitine CoA transferase | L-Carnitine + crotonobetainyl-CoA ⇌ L-Carnitinyl-CoA + crotonobetaine | cytosol | 2.8.3.21 | ECP03052604_RS00130 | -
MCOATA: Malonyl Coenzyme A-Acp Transacylase | acyl carrier protein + Malonyl-CoA ⇌ Coenzyme A + Malonyl-[acyl-carrier protein] | cytosol | 2.3.1.85 | ECP03052604_RS05915 | -

Genes: ECP03052604_RS12395, ECP03052604_RS20675, ECP03052604_RS11775, ECP03052604_RS14825, ECP03052604_RS05910, ECP03052604_RS05930, ECP03052604_RS00130, ECP03052604_RS05915